One subsystem of Path2Models BMID000000141936, a genome-scale metabolic model of Propionibacterium acnes TypeIA2 P.acn33: 7 reactions and 5 genes.
The model assigns no subsystems; reactions are grouped by the KEGG pathway of their KEGG reaction, so a group may be only a fragment of its pathway. Arrows are two-way because the pipeline did not curate directions.

reaction | equation | compartment | EC | gene rule | PMID
biphenyl,NADH2:oxygen oxidoreductase (2,3-hydroxylating) | H(+) + NADH(2-) + biphenyl + dioxygen ⇌ (1S,2R)-3-phenylcyclohexa-3,5-diene-1,2-diol + NAD(+) | intracellular | 1.14.12.18 | TIA2EST2_07670 | -
biphenyl,NADH:oxygen oxidoreductase (2,3-hydroxylating) | H(+) + biphenyl + dioxygen + NADPH ⇌ (1S,2R)-3-phenylcyclohexa-3,5-diene-1,2-diol + NADP(+) | intracellular | 1.14.12.18 | TIA2EST2_07670 | -
R05262 | H(+) + dioxygen + NADPH + 4-chlorobiphenyl ⇌ NADP(+) + (1S,2R)-3-(4-chlorophenyl)cyclohexa-3,5-diene-1,2-diol | intracellular | 1.14.12.18 | TIA2EST2_07670 | -
biphenyl,NADH:oxygen oxidoreductase (2,3-hydroxylating) | H(+) + NADH(2-) + dioxygen + 4-chlorobiphenyl ⇌ (1S,2R)-3-(4-chlorophenyl)cyclohexa-3,5-diene-1,2-diol + NAD(+) | intracellular | 1.14.12.18 | TIA2EST2_07670 | -
acetaldehyde:NAD+ oxidoreductase (CoA-acetylating) | H(+) + NADH(2-) + acetyl-CoA(4-) ⇌ CoA + acetaldehyde + NAD(+) | intracellular | 1.2.1.10 | MetaCyc_GJX4_74_MONOMER or MetaCyc_GJX4_605_MONOMER or MetaCyc_GJX4_1691_MONOMER | -
4-hydroxy-2-oxopentanoate pyruvate-lyase (acetaldehyde-forming) | pyruvate + acetaldehyde ⇌ 4-hydroxy-2-oxopentanoate | intracellular | 4.1.3.39 | MetaCyc_GJX4_351_MONOMER | -
4-Oxalocrotonate carboxy-lyase | H(+) + (3E)-2-oxohex-3-enedioate ⇌ CO(2) + 2-Hydroxy-2,4-pentadienoate | intracellular | 4.1.1.77 | - | -

Genes: TIA2EST2_07670, MetaCyc_GJX4_351_MONOMER, MetaCyc_GJX4_74_MONOMER, MetaCyc_GJX4_605_MONOMER, MetaCyc_GJX4_1691_MONOMER

Subsystem: Dioxin degradation